One subsystem of Results_IEM_Recon3DStar (opencobra/COBRA.papers), a genome-scale metabolic model of Homo sapiens: 12 reactions and 11 genes.

1. Alpha-Fucosidase, Extracellular, EC 4.3.1.4
   H2O + PA6 => L-Fucose + De-Fuc form of PA6  (d)
   Genes: FUCA2
   Evidence: PMID 14697341
   Note: unknown mechanism, however these blood groups need to make it to the extracellular surface of cells NJ

2. Alpha-Fucosidase, Lysosomal, EC 6.3.3.2
   H2O + PA6 => L-Fucose + De-Fuc form of PA6  (lysosome)
   Genes: FUCA1
   Evidence: PMID 12764149
   Note: unknown mechanism, however these blood groups need to make it to the extracellular surface of cells NJ

3. Glycosylasparaginase, Lysosomal
   H2O + De-Fuc form of PA6 => Asn X Ser FSLASH Thr l + De-Fuc form of PA6 (w/o peptide linkage)  (lysosome)
   Genes: AGA
   Note: for humans - seq predicted SLC transporters have been found to have O-acetylation activity on gangliosides NJ

4. Endo-Beta-N-Acetylglucosaminidase, Lysosomal, EC 3.2.1.96
   H2O + De-Fuc form of PA6 (w/o peptide linkage) => N-Acetyl-D-glucosamine + De-Fuc, reducing GlcNAc removed form of PA6 (w/o peptide linkage)  (lysosome)

5. Sialidase, Lysosomal
   2 H2O + De-Fuc, reducing GlcNAc removed form of PA6 (w/o peptide linkage) => 2 N-Acetylneuraminate + De-Fuc, reducing GlcNAc removed, de-Sia form of PA6 (w/o peptide linkage)  (lysosome)
   Genes: CTSA and GLB1 and GALNS and NEU1
   Evidence: PMID 14530974
   Note: unknown mechanism for transport - however must get to other intracellular compartments (e.g. lysosome for degradation) NJ

6. Beta-Galactosidase, Lysosomal, EC 3.2.1.23
   2 H2O + De-Fuc, reducing GlcNAc removed, de-Sia form of PA6 (w/o peptide linkage) => De-Fuc, reducing GlcNAc removed, de-Sia, de-Gal form of PA6 (w/o peptide linkage) + 2 D-Galactose  (lysosome)
   Genes: (CTSA and GLB1 and GALNS and NEU1) or (CTSA and GLB1)
   Evidence: PMID 11550799, 1755850, 1794986, 1953646, 2111707, 3143362, 39554, 7213753, 7575473, 8985184, 9020182, 9054950

7. Beta-N-Acetylhexosaminidase, Lysosomal, EC 3.2.1.52
   2 H2O + De-Fuc, reducing GlcNAc removed, de-Sia, de-Gal form of PA6 (w/o peptide linkage) => (alpha-D-mannosyl)2-beta-D-mannosyl-N-acetylglucosamine + 2 N-Acetyl-D-glucosamine  (lysosome)
   Genes: HEXA or HEXB or (HEXA and HEXB)
   Evidence: PMID 10336991, 11707436, 12706724

8. Alpha-Mannosidase, Lysosomal, EC 3.2.1.24
   2 H2O + (alpha-D-mannosyl)2-beta-D-mannosyl-N-acetylglucosamine => 2 D-Mannose + Beta-1,4-mannose-N-acetylglucosamine  (lysosome)
   Genes: MAN2B1
   Evidence: PMID 8910458

9. Beta-Mannosidase, Lysosomal, EC 3.2.1.25
   H2O + Beta-1,4-mannose-N-acetylglucosamine => D-Mannose + N-Acetyl-D-glucosamine  (lysosome)
   Genes: MANBA
   Evidence: PMID 9384606

10. Glycosylasparaginase, Lysosomal, EC 2.4.1.41
   H2O + N-Acetyl-beta-D-glucosaminyl-1,2-alpha-D-mannosyl-1,3-(N-acetyl-beta-D-glucosaminyl-1,2-alpha-D-mannosyl-1,6)-(N-acetyl-beta-D-glucosaminyl-1,4)-beta-D-mannosyl-1,4-N-acetyl-beta-D-glucosaminyl-R => Asn X Ser FSLASH Thr l + N2m2nmasn (w/o peptide linkage)  (lysosome)
   Genes: AGA
   Evidence: PMID 10767557, 12417297, 12507512, 12634319, 15147861, 9765313
   Note: for humans - seq predicted SLC transporters have been found to have O-acetylation activity on gangliosides NJ

11. Endo-Beta-N-Acetylglucosaminidase, Lysosomal, EC 3.2.1.96
   H2O + N2m2nmasn (w/o peptide linkage) => N-Acetyl-D-glucosamine + Reducing GlcNAc removed form of n2m2nmasn (w/o peptide)  (lysosome)

12. Beta-N-Acetylhexosaminidase, Lysosomal, EC 3.2.1.52
   3 H2O + Reducing GlcNAc removed form of n2m2nmasn (w/o peptide) => (alpha-D-mannosyl)2-beta-D-mannosyl-N-acetylglucosamine + 3 N-Acetyl-D-glucosamine  (lysosome)
   Genes: HEXA or HEXB or (HEXA and HEXB)
   Evidence: PMID 10336991, 11707436, 12706724

Genes: MAN2B1, HEXA, HEXB, MANBA, FUCA2, FUCA1, CTSA, GLB1, GALNS, NEU1, AGA

Subsystem: N-glycan degradation